iCN718 strain model 470.3352: TCA cycle
Organism: Acinetobacter baumannii strain 470.3352
11 reactions and 17 genes.

1. Citrate synthase, EC 2.3.3.1, 2.3.3.16, 2.3.3.3
   Acetyl-CoA + H2O + Oxaloacetate => Citrate + Coenzyme A + H+  (cytosol)
   Genes: ABAYE0773

2. Aconitate hydratase, EC 4.2.1.3
   Citrate <=> Isocitrate  (cytosol)
   Genes: ABAYE1432 or ABAYE3228 or ABAYE3791

3. Isocitrate dehydrogenase (NADP), EC 1.1.1.42
   Isocitrate + Nicotinamide adenine dinucleotide phosphate => 2-Oxoglutarate + CO2 + Nicotinamide adenine dinucleotide phosphate - reduced  (cytosol)
   Genes: ABAYE0980 or ABAYE0982

4. Oxoglutarate dehydrogenase (lipoamide), EC 1.2.4.2
   2-Oxoglutarate + H+ + Lipoamide C8H15NOS2 => CO2 + S Succinyldihydrolipoamide C12H20NO4S2  (cytosol)
   Genes: ABAYE0780

5. Oxoglutarate dehydrogenase (dihydrolipoamide S-succinyltransferase), EC 2.3.1.61
   Coenzyme A + S Succinyldihydrolipoamide C12H20NO4S2 => Dihydrolipoamide C8H17NOS2 + Succinyl-CoA  (cytosol)
   Genes: ABAYE0781

6. Succinyl-CoA synthetase (ADP-forming), EC 6.2.1.5
   ATP C10H12N5O13P3 + Coenzyme A + Succinate <=> ADP C10H12N5O10P2 + Phosphate + Succinyl-CoA  (cytosol)
   Genes: ABAYE0783 and ABAYE0784

7. Succinate dehydrogenase, EC 1.3.5.1
   Flavin adenine dinucleotide oxidized + Succinate => Flavin adenine dinucleotide reduced + Fumarate  (cytosol)
   Genes: ABAYE0774 and ABAYE0775 and ABAYE0776 and sdhB

8. Fumarate reductase
   Fumarate + Menaquinol 8 => Menaquinone 8 + Succinate  (cytosol)
   Genes: ABAYE0774 and ABAYE0775 and ABAYE0776 and sdhB

9. Fumarate reductase, EC 1.3.99.1
   2-Demethylmenaquinol 8 + Fumarate => 2-Demethylmenaquinone 8 + Succinate  (cytosol)
   Genes: ABAYE0774 and ABAYE0775 and ABAYE0776 and sdhB

10. Fumarase, EC 4.2.1.2
   Fumarate + H2O <=> L-Malate  (cytosol)
   Genes: ABAYE1563 or ABAYE3284

11. Malate dehydrogenase, EC 1.1.1.299, 1.1.1.37
   L-Malate + Nicotinamide adenine dinucleotide <=> H+ + Nicotinamide adenine dinucleotide - reduced + Oxaloacetate  (cytosol)
   Genes: ABAYE0465

Genes: ABAYE0773, ABAYE1432, ABAYE3228, ABAYE3791, ABAYE0980, ABAYE0982, ABAYE0780, ABAYE0781, ABAYE0783, ABAYE0784, ABAYE0774, ABAYE0775, ABAYE0776, sdhB, ABAYE1563, ABAYE3284, ABAYE0465